Generated from BioCyc Pathway/Genome Database (SystemsBioinformatics/pub-data): CATECHOL-ORTHO-CLEAVAGE-PWY, PWY-5431, PWY-5417
Organism: an organism or community that the file does not name
3 reactions and 1 gene.

1. Catechol:oxygen 1,2-oxidoreductase(decyclizing), EC 1.13.11.1
   catechol + oxygen => cis,cis-muconate + 2 H+  (CCO-CYTOSOL)
   Note: BIOCYC: CATECHOL-12-DIOXYGENASE-RXN

2. 2,5-Dihydro-5-oxofuran-2-acetate lyase (decyclizing), EC 5.5.1.1
   cis,cis-muconate + H+ => (+)-muconolactone  (CCO-CYTOSOL)
   Note: BIOCYC: MUCONATE-CYCLOISOMERASE-RXN

3. 2-Oxo-2,5-dihydrofuran-5-acetate delta3-delat2-isomerase, EC 5.3.3.4
   (+)-muconolactone => (4,5-dihydro-5-oxofuran-2-yl)-acetate  (CCO-CYTOSOL)
   Genes: BP0223
   Note: BIOCYC: MUCONOLACTONE-DELTA-ISOMERASE-RXN